Cardiolipin Biosynthesis CL(a-13:0/i-24:0/a-17:0/a-17:0) (SMP0048857, PW049765)

Organism: Homo sapiens
Category: Disease

Summary
Cardiolipin (CL) is an important component of the inner mitochondrial membrane where it constitutes about 20% of the total lipid composition. It is essential for the optimal function of numerous enzymes that are involved in mitochondrial energy metabolism. (Wikipedia) Cardiolipin biosynthesis occurs mainly in the mitochondria, but there also exists an alternative synthesis route for CDP-diacylglycerol that takes place in the endoplasmic reticulum. This second route may supplement this pathway. All membrane-localized enzymes are coloured dark green in the image. First, dihydroxyacetone phosphate (or glycerone phosphate) from glycolysis is used by the cytosolic enzyme glycerol-3-phosphate dehydrogenase [NAD(+)] to synthesize sn-glycerol 3-phosphate. Second, the mitochondrial outer membrane enzyme glycerol-3-phosphate acyltransferase esterifies an acyl-group to the sn-1 position of sn-glycerol 3-phosphate to form 1-acyl-sn-glycerol 3-phosphate (lysophosphatidic acid or LPA). Third, the enzyme 1-acyl-sn-glycerol-3-phosphate acyltransferase converts LPA into phosphatidic acid (PA or 1,2-diacyl-sn-glycerol 3-phosphate) by esterifying an acyl-group to the sn-2 position of the glycerol backbone. PA is then transferred to the inner mitochondrial membrane to continue cardiolipin synthesis. Fourth, magnesium-dependent phosphatidate cytidylyltransferase catalyzes the conversion of PA into CDP-diacylglycerol. Fifth, CDP-diacylglycerol--glycerol-3-phosphate 3-phosphatidyltransferase synthesizes phosphatidylglycerophosphate (PGP). Sixth, phosphatidylglycerophosphatase and protein-tyrosine phosphatase dephosphorylates PGP to form phosphatidylglycerol (PG). Last, cardiolipin synthase catalyzes the synthesis of cardiolipin by transferring a phosphatidyl group from a second CDP-diacylglycerol to PG. It requires a divalent metal cation cofactor. Newly synthesized cardiolipins undergo remodeling, a process carried out by the enzyme tafazzin. A mutated tafazzin gene disrupts this post-synthetic remodeling and causes Barth syndrome (BTHS), an X-linked human disease (PMID: 16973164). BTHS patients seem to lack acyl specificity and consequently, many potential cardiolipin species can exist (PMID: 16226238).

Proteins
Phosphatidate cytidylyltransferase 2 (CDS2, O95674); Cardiolipin synthase (CRLS1, Q9UJA2); CDP-diacylglycerol--glycerol-3-phosphate 3-phosphatidyltransferase, mitochondrial (PGS1, Q32NB8); Glycerol-3-phosphate acyltransferase 1, mitochondrial (GPAM, Q9HCL2); Glycerol-3-phosphate dehydrogenase [NAD(+)], cytoplasmic (GPD1, P21695); Phosphatidylglycerophosphatase and protein-tyrosine phosphatase 1 (PTPMT1, Q8WUK0); 1-acyl-sn-glycerol-3-phosphate acyltransferase epsilon (AGPAT5, Q9NUQ2)

Metabolites
Anteisotridecanoyl-CoA; CDP-DG(a-13:0/i-24:0); CDP-DG(a-17:0/a-17:0); CL(a-13:0/i-24:0/a-17:0/a-17:0); Coenzyme A; Cytidine monophosphate; Cytidine triphosphate; Dihydroxyacetone phosphate; Glycerol 3-phosphate; Hydrogen Ion; Isotetracosanoyl-CoA; LPA(a-13:0/0:0); NAD; NADH; PA(a-13:0/i-24:0); PG(a-13:0/i-24:0); PGP(a-13:0/i-24:0); Phosphate; Pyrophosphate; Water

Reactions and transport
1. NADH + Dihydroxyacetone phosphate + Hydrogen Ion => NAD + Glycerol 3-phosphate; catalysed by Glycerol-3-phosphate dehydrogenase [NAD(+)], cytoplasmic (GPD1)
2. Anteisotridecanoyl-CoA + Glycerol 3-phosphate => Coenzyme A + LPA(a-13:0/0:0); catalysed by Glycerol-3-phosphate acyltransferase 1, mitochondrial (GPAM)
3. Isotetracosanoyl-CoA + LPA(a-13:0/0:0) => Coenzyme A + PA(a-13:0/i-24:0); catalysed by 1-acyl-sn-glycerol-3-phosphate acyltransferase epsilon (AGPAT5)
4. PA(a-13:0/i-24:0) + Cytidine triphosphate => CDP-DG(a-13:0/i-24:0) + Pyrophosphate; catalysed by Phosphatidate cytidylyltransferase 2 (CDS2); EC 2.7.7.41
5. CDP-DG(a-13:0/i-24:0) + Glycerol 3-phosphate => Cytidine monophosphate + PGP(a-13:0/i-24:0); catalysed by CDP-diacylglycerol--glycerol-3-phosphate 3-phosphatidyltransferase, mitochondrial (PGS1); EC 2.7.8.5
6. Water + PGP(a-13:0/i-24:0) => PG(a-13:0/i-24:0) + Phosphate; catalysed by Phosphatidylglycerophosphatase and protein-tyrosine phosphatase 1 (PTPMT1)
7. CDP-DG(a-17:0/a-17:0) + PG(a-13:0/i-24:0) => Cytidine monophosphate + CL(a-13:0/i-24:0/a-17:0/a-17:0); catalysed by Cardiolipin synthase (CRLS1)

Linked pathways
Glycolysis via Dihydroxyacetone phosphate

References
PMID 16678169, PMID 21173190, PMID 22409430, PMID 18238778, PMID 16460752, PMID 24549054, PMID 7772607, PMID 14702039, PMID 17974005